# Cardiolipin Biosynthesis CL(18:1(9Z)/20:3(11Z,14Z,17Z)/22:5(7Z,10Z,13Z,16Z,19Z)/20:5(5Z,8Z,11Z,14Z,17Z)) (SMP0215517)

Organism: Homo sapiens
Category: Metabolic

## Reactions among these elements
1. Dihydroxyacetone phosphate + NADH => Glycerol 3-phosphate + NAD; enzyme: Glycerol-3-phosphate dehydrogenase [NAD(+)], cytoplasmic (GPD1)
2. Oleoyl-CoA + Glycerol 3-phosphate => Coenzyme A + LysoPA(18:1(9Z)/0:0); enzyme: Glycerol-3-phosphate acyltransferase (GPAM), glycerol-3-phosphate acyltransferase

## Proteins
Glycerol-3-phosphate dehydrogenase [NAD(+)], cytoplasmic (GPD1, P21695); 1-Acyl-sn-glycerol-3-phosphate acyltransferase epsilon (AGPAT5, Q9NUQ2); Phosphatidate cytidylyltransferase 2 (CDS2, O95674); CDP-diacylglycerol--glycerol-3-phosphate 3-phosphatidyltransferase, mitochondrial (PGS1, Q32NB8); Phosphatidylglycerophosphatase and protein-tyrosine phosphatase 1 (PTPMT1, Q8WUK0); Cardiolipin synthase (CRLS1, Q9UJA2); Glycerol-3-phosphate acyltransferase

## Genes in the diagram
GPAM

## Metabolites
Coenzyme A; Cytidine monophosphate; Cytidine triphosphate; Dihydroxyacetone phosphate; Eicosatrienoyl-CoA; Glycerol 3-phosphate; Hydrogen Ion; LysoPA(18:1(9Z)/0:0); NAD; NADH; Oleoyl-CoA; PG(16:0/16:0); Phosphate; Pyrophosphate; Water

## Summary
Cardiolipin (CL) is an important component of the inner mitochondrial membrane where it constitutes about 20% of the total lipid composition. It is essential for the optimal function of numerous enzymes that are involved in mitochondrial energy metabolism (Wikipedia). Cardiolipin biosynthesis occurs mainly in the mitochondria, but there also exists an alternative synthesis route for CDP-diacylglycerol that takes place in the endoplasmic reticulum. This second route may supplement this pathway. All membrane-localized enzymes are coloured dark green in the image. First, dihydroxyacetone phosphate (or glycerone phosphate) from glycolysis is used by the cytosolic enzyme glycerol-3-phosphate dehydrogenase [NAD(+)] to synthesize sn-glycerol 3-phosphate. Second, the mitochondrial outer membrane enzyme glycerol-3-phosphate acyltransferase esterifies an acyl-group to the sn-1 position of sn-glycerol 3-phosphate to form 1-acyl-sn-glycerol 3-phosphate (lysophosphatidic acid or LPA). Third, the enzyme 1-acyl-sn-glycerol-3-phosphate acyltransferase converts LPA into phosphatidic acid (PA or 1,2-diacyl-sn-glycerol 3-phosphate) by esterifying an acyl-group to the sn-2 position of the glycerol backbone. PA is then transferred to the inner mitochondrial membrane to continue cardiolipin synthesis. Fourth, magnesium-dependent phosphatidate cytidylyltransferase catalyzes the conversion of PA into CDP-diacylglycerol. Fifth, CDP-diacylglycerol--glycerol-3-phosphate 3-phosphatidyltransferase synthesizes phosphatidylglycerophosphate (PGP). Sixth, phosphatidylglycerophosphatase and protein-tyrosine phosphatase dephosphorylates PGP to form phosphatidylglycerol (PG). Last, cardiolipin synthase catalyzes the synthesis of cardiolipin by transferring a phosphatidyl group from a second CDP-diacylglycerol to PG. It requires a divalent metal cation cofactor.

## References
PMID 16678169, PMID 21173190, PMID 22409430, PMID 16460752, PMID 24549054, PMID 7772607, PMID 14702039, PMID 17974005